Serinicoccus-marinus (paromita98/RECONSTRUCTION-OF-GENOME-SCALE-METABOLIC-MODEL): limonene degradation IV (anaerobic)
Organism: Serinicoccus marinus
23 reactions and 11 genes.

reaction | equation | compartment | EC | gene rule | PMID
2,5-dioxopentanoate:NADP+ 5-oxidoreductase | H2O + NADP + 2,5-Dioxopentanoate <=> 2 H+ + 2-Oxoglutarate + NADPH | cytosol | 1.2.1.26 | NZ_CP043808_1_1073696_1075090 or NZ_CP043808_1_1169361_1170830 or NZ_CP043808_1_118565_117198 or NZ_CP043808_1_1233613_1234986 or NZ_CP043808_1_1243230_1244666 | -
Acetaldehyde:NAD+ oxidoreductase | H2O + NAD + Acetaldehyde => 2 H+ + NADH + Acetate | cytosol | 1.2.1.5 | NZ_CP043808_1_1169361_1170830 or NZ_CP043808_1_118565_117186 or NZ_CP043808_1_1243230_1244666 | -
3-aminopropanal:NAD+ oxidoreductase | 2 H+ + NADH + beta-Alanine <=> H2O + NAD + 3-Aminopropanal | cytosol | 1.2.1.5 | NZ_CP043808_1_1169361_1170830 or NZ_CP043808_1_118565_117186 or NZ_CP043808_1_1243230_1244666 | -
D-Glyceraldehyde:NAD+ oxidoreductase | H2O + NAD + D-Glyceraldehyde => 2 H+ + NADH + Glycerate | cytosol | 1.2.1.3, 1.1.1.70 | NZ_CP043808_1_1169361_1170830 or NZ_CP043808_1_118565_117198 or NZ_CP043808_1_1243230_1244666 | -
4-Aminobutyraldehyde:NAD+ oxidoreductase | H2O + NADP + 4-Aminobutanal => 2 H+ + NADPH + GABA | cytosol | 1.2.1.3, 1.1.1.70 | NZ_CP043808_1_1169361_1170830 or NZ_CP043808_1_118565_117198 or NZ_CP043808_1_1243230_1244666 | -
4-aminobutanal:NAD+ 1-oxidoreductase | H2O + NAD + 4-Aminobutanal => 2 H+ + NADH + GABA | cytosol | 1.2.1.3, 1.1.1.70 | NZ_CP043808_1_1169361_1170830 or NZ_CP043808_1_118565_117198 or NZ_CP043808_1_1243230_1244666 | -
Indole-3-acetaldehyde:NAD+ oxidoreductase | H2O + NAD + Indoleacetaldehyde <=> 2 H+ + NADH + Indoleacetate | cytosol | 1.2.1.3, 1.1.1.70 | NZ_CP043808_1_1169361_1170830 or NZ_CP043808_1_118565_117198 or NZ_CP043808_1_1243230_1244666 | -
2-Propyn-1-al:NAD+ oxidoreductase | H2O + NAD + 2-Propyn-1-al <=> 2 H+ + NADH + Propynoate | cytosol | 1.2.1.3, 1.1.1.70 | NZ_CP043808_1_1169361_1170830 or NZ_CP043808_1_118565_117198 or NZ_CP043808_1_1243230_1244666 | -
D-Glucuronolactone:NAD+ oxidoreductase | 2 H2O + NAD + Glucurone => 3 H+ + NADH + D-Glucarate | cytosol | 1.2.1.3, 1.1.1.70 | NZ_CP043808_1_1169361_1170830 or NZ_CP043808_1_118565_117198 or NZ_CP043808_1_1243230_1244666 | -
4-Trimethylammoniobutanal:NAD+ 1-oxidoreductase | H2O + NAD + 4-Trimethylammoniobutanal <=> 2 H+ + NADH + gamma-butyrobetaine | cytosol | 1.2.1.47 | NZ_CP043808_1_1169352_1170788 or NZ_CP043808_1_118565_117186 or NZ_CP043808_1_1233613_1234986 or NZ_CP043808_1_1243239_1244684 | -
3,4-Dihydroxyphenylacetaldehyde:NAD+ oxidoreductase | H2O + NAD + Protocatechuatealdehyde <=> 2 H+ + NADH + Homoprotocatechuate | cytosol | 1.2.1.5 | NZ_CP043808_1_1169361_1170830 or NZ_CP043808_1_118433_117195 or NZ_CP043808_1_1233808_1234938 or NZ_CP043808_1_1243218_1244645 | -
(S)-Methylmalonate semialdehyde:NAD+ oxidoreductase | H2O + NAD + 3-Oxo-2-methylpropanoate <=> 2 H+ + NADH + Methylmalonate | cytosol | 1.2.1.3, 1.1.1.70 | NZ_CP043808_1_1169361_1170830 or NZ_CP043808_1_118565_117198 or NZ_CP043808_1_1243230_1244666 | -
Imidazole acetaldehyde:NAD+ oxidoreductase | H2O + NAD + Imidazole acetaldehyde <=> 2 H+ + NADH + 4-Imidazoleacetate | cytosol | 1.2.1.3, 1.1.1.70 | NZ_CP043808_1_1169361_1170830 or NZ_CP043808_1_118565_117198 or NZ_CP043808_1_1243230_1244666 | -
3alpha,7alpha-Dihydroxy-5beta-cholestan-26-al:NAD+ oxidoreductase | H2O + NAD + 3alpha,7alpha-Dihydroxy-5beta-cholestan-26-al <=> 2 H+ + NADH + 3alpha,7alpha-Dihydroxy-5beta-cholestanate | cytosol | 1.2.1.3, 1.1.1.70 | NZ_CP043808_1_1169361_1170830 or NZ_CP043808_1_118565_117198 or NZ_CP043808_1_1243230_1244666 | -
3,4-Dihydroxymandelaldehyde:NAD+ oxidoreductase | H2O + NAD + 3,4-Dihydroxymandelaldehyde <=> 2 H+ + NADH + Dihydroxymandelic acid | cytosol | 1.2.1.5 | NZ_CP043808_1_1169361_1170830 or NZ_CP043808_1_118565_117186 or NZ_CP043808_1_1243230_1244666 | -
3-Methoxy-4-hydroxyphenylglycolaldehyde:NAD+ oxidoreductase | H2O + NAD + 3-Methoxy-4-hydroxyphenylglycolaldehyde <=> 2 H+ + NADH + Vanillylmandelic acid | cytosol | 1.2.1.5 | NZ_CP043808_1_1169361_1170830 or NZ_CP043808_1_118565_117186 or NZ_CP043808_1_1243230_1244666 | -
5-Hydroxyindoleacetaldehyde:NAD+ oxidoreductase | H2O + NAD + 5-Hydroxyindoleacetaldehyde <=> 2 H+ + NADH + 5-Hydroxyindoleacetate | cytosol | 1.2.1.3, 1.1.1.70 | NZ_CP043808_1_1169361_1170830 or NZ_CP043808_1_118565_117198 or NZ_CP043808_1_1243230_1244666 | -
N4-Acetylaminobutanal:NAD+ oxidoreductase | H2O + NAD + N4-Acetylaminobutanal <=> 2 H+ + NADH + 4-Acetamidobutanoate | cytosol | 1.2.1.3, 1.1.1.70 | NZ_CP043808_1_1169361_1170830 or NZ_CP043808_1_118565_117198 or NZ_CP043808_1_1243230_1244666 | -
Chloroacetaldehyde:NAD+ oxidoreductase | H2O + NAD + 2-Chloroethanal <=> 2 H+ + NADH + Chloroacetic acid | cytosol | 1.2.1.3, 1.1.1.70 | NZ_CP043808_1_1169361_1170830 or NZ_CP043808_1_118565_117198 or NZ_CP043808_1_1243230_1244666 | -
Aldehyde:NAD+ oxidoreductase | H2O + NAD + Perillaldehyde <=> 2 H+ + NADH + Perillic acid | cytosol | 1.2.1.3, 1.1.1.70 | NZ_CP043808_1_1169361_1170830 or NZ_CP043808_1_118565_117198 or NZ_CP043808_1_1243230_1244666 | -
1-octanal dehydrogenase (NAD+) | H2O + NAD + octanal <=> 2 H+ + NADH + octanoate | cytosol | 1.2.1.3, 1.1.1.70 | NZ_CP043808_1_1169361_1170830 or NZ_CP043808_1_118565_117198 or NZ_CP043808_1_1243230_1244666 | -
fatty aldehyde dehydrogenase | H2O + NAD + 1-Octanal <=> 2 H+ + NADH + octanoate | cytosol | 1.2.1.3, 1.1.1.70 | NZ_CP043808_1_1169361_1170830 or NZ_CP043808_1_118565_117198 or NZ_CP043808_1_1243230_1244666 | -
3-Butyn-1-al:NAD+ oxidoreductase | H2O + NAD + 3-Butyn-1-al <=> 2 H+ + NADH + 3-Butynoate | cytosol | 1.2.1.3, 1.1.1.70 | NZ_CP043808_1_1169361_1170830 or NZ_CP043808_1_118565_117198 or NZ_CP043808_1_1243230_1244666 | -

Genes: NZ_CP043808_1_1073696_1075090, NZ_CP043808_1_1169361_1170830, NZ_CP043808_1_118565_117198, NZ_CP043808_1_1233613_1234986, NZ_CP043808_1_1243230_1244666, NZ_CP043808_1_118565_117186, NZ_CP043808_1_1169352_1170788, NZ_CP043808_1_1243239_1244684, NZ_CP043808_1_118433_117195, NZ_CP043808_1_1233808_1234938, NZ_CP043808_1_1243218_1244645